One subsystem of KBase model GCF_000953215.1, a genome-scale metabolic model of [Clostridium] cellulosi: 11 reactions and 4 genes.
The model file names no subsystems; reactions are grouped by the subsystem or pathway that their identifiers have in BiGG, VMH, KEGG or MetaCyc, so a group may be only a fragment of its pathway.

reaction | equation | compartment | EC | gene rule | PMID
L-Tyrosine:2-oxoglutarate aminotransferase | 2-Oxoglutarate + L-Tyrosine ⇌ L-Glutamate + p-hydroxyphenylpyruvate | cytosol | 2.6.1.1, 2.6.1.5, 2.6.1.57 | (CCDG5_RS06710 and CCDG5_RS06090 and CCDG5_RS05390) or CCDG5_RS05090 | -
Chorismate hydroxymutase | Chorismate → Isochorismate | cytosol | 5.4.4.2, 5.4.99.6 | - | -
all-trans-octaprenyl-diphosphate:4-hydroxybenzoate 3-octaprenyltransferase | 4-Hydroxybenzoate + Farnesylfarnesylgeraniol → PPi + H+ + 3-Octaprenyl-4-hydroxybenzoate | cytosol | 2.5.1.-, 2.5.1.39 | - | -
3-octaprenyl-4-hydroxybenzoate carboxy-lyase | H+ + 3-Octaprenyl-4-hydroxybenzoate → CO2 + 2-Octaprenylphenol | cytosol | 4.1.1.- | - | -
S-adenosyl-L-methionine:3-(all-trans-octaprenyl)benzene-1,2-diol 2-O-methyltransferase | S-Adenosyl-L-methionine + 2-Octaprenyl-6-hydroxyphenol → S-Adenosyl-homocysteine + H+ + 2-Octaprenyl-6-methoxyphenol | cytosol | 2.1.1.222 | - | -
(1R,6R)-6-hydroxy-2-succinylcyclohexa-2,4-diene-1-carboxylate hydrolyase (2-succinylbenzoate-forming) | SHCHC → H2O + Succinylbenzoate | cytosol | 4.2.1.113 | - | -
O-Succinylbenzoate:CoA ligase (AMP-forming) | ATP + CoA + Succinylbenzoate → PPi + AMP + H+ + Succinylbenzoyl-CoA | cytosol | 6.2.1.26 | - | -
O-Succinylbenzoyl-CoA 1,4-dihydroxy-2-naphthoate-lyase | Succinylbenzoyl-CoA → CoA + 1-4-Dihydroxy-2-naphthoate | cytosol | 4.1.3.36 | - | -
rxn03397_c0 | S-Adenosyl-L-methionine + 2-Octaprenyl-6-methoxy-1,4-benzoquinone → S-Adenosyl-homocysteine + H+ + 2-Octaprenyl-3-methyl-6-methoxy-1,4-benzoquinone | cytosol | 2.1.1.201 | - | -
2-Octaprenyl-3-methyl-6-methoxy-1,4-benzoquinone ,NADPH2:oxygen oxidoreductase | NADPH + O2 + H+ + 2-Octaprenyl-3-methyl-6-methoxy-1,4-benzoquinone → H2O + NADP + 2-Octaprenyl-3-methyl-5-hydroxy-6-methoxy-1,4-benzoquinone | cytosol | 1.14.13.- | - | -
3-demethylubiquinone-9 3-o-methyltransferase | S-Adenosyl-L-methionine + 2-Octaprenyl-3-methyl-5-hydroxy-6-methoxy-1,4-benzoquinone → S-Adenosyl-homocysteine + H+ + Ubiquinone-8 | cytosol | 2.1.1.64 | - | -

Genes: CCDG5_RS06710, CCDG5_RS06090, CCDG5_RS05390, CCDG5_RS05090

Subsystem: Ubiquinone and other terpenoid-quinone biosynthesis